AGORA2 Escherichia coli KTE135: Tetrahydrobiopterin metabolism
Organism: Escherichia coli KTE135
3 reactions and 2 genes.

- 6,7-dihydrobiopterin + H+ + NADH → NAD+ + 5,6,7,8-tetrahydrobiopterin in the cytosol. 6, 7-Dihydropteridine Reductase (EC 1.5.1.34), encoded by A1YM_RS10235.
- GTP + H2O → 7,8-dihydroneopterin 3-triphosphate(4-) + Formate + H+ in the cytosol. GTP Cyclohydrolase I (EC 3.5.4.16), encoded by 1182718.3.4032_1.peg.
- 6,7-dihydrobiopterin + H+ + NADPH → NADP+ + 5,6,7,8-tetrahydrobiopterin in the cytosol. NADPH:6, 7-Dihydropteridine Oxidoreductase Ec:1.5.1.34, encoded by A1YM_RS10235.

Genes: A1YM_RS10235, 1182718.3.4032_1.peg